nitratereductionII(assimilatory) in an organism or community that the file does not name
Subsystem of PlantCoreMetabolism v1.3.0 (Toepfer-Lab/Anatomical_Constraints_C4), a genome-scale metabolic model of an organism or community that the file does not name. It holds 5 reactions.

- 6 Reduced_ferredoxins + 8 H+ + Nitrite => NH3 + 2 H2O + 6 Oxidized_ferredoxins in the plastid. FERREDOXIN--NITRITE-REDUCTASE-RXN:Ferredoxin--nitrite reductase (EC 1.7.7.1), no gene assigned.
- H+ + NADH + Nitrate => H2O + NAD + Nitrite in the cytoplasm. NITRATE-REDUCTASE-NADH-RXN:NIL (EC 1.7.1.1), no gene assigned.
- 0.65 ATP + NH3 + L-Glutamate + 0.35 aATP => L-Glutamine + 0.55 H+ + 0.7 Pi + 0.3 aPi + 0.5 ADP + 0.5 aADP in the cytoplasm. GLUTAMINESYN-RXN:Glutamate--ammonia ligase (EC 6.3.1.2), no gene assigned.
- 0.1 aATP + L-Glutamate + 0.9 ATP + NH3 => Pi + 0.9 H+ + 0.2 aADP + L-Glutamine + 0.8 ADP in the mitochondrion. GLUTAMINESYN-RXN:Glutamate--ammonia ligase (EC 6.3.1.2), no gene assigned.
- NH3 + 0.9 ATP + 0.1 aATP + L-Glutamate => 0.8 ADP + 0.9 H+ + Pi + 0.2 aADP + L-Glutamine in the plastid. GLUTAMINESYN-RXN:Glutamate--ammonia ligase (EC 6.3.1.2), no gene assigned.